Organism: Bos taurus
Category: Metabolic

## Summary
A triglyceride (TG, triacylglycerol, TAG, or triacylglyceride) is an ester derived from glycerol and three fatty acids. Triglycerides are the main constituents of body fat in humans and other animals, as well as vegetable fat. They are also present in the blood to enable the bidirectional transference of adipose fat and blood glucose from the liver, and are a major component of human skin oils (Wikipedia). De novo biosynthesis of triglycerides is also known as the phosphatidic acid pathway, and it is mainly associated with the liver and adipose tissue. All membrane-localized enzymes are coloured dark green in the image. First, dihydroxyacetone phosphate (or glycerone phosphate) from glycolysis is used by the cytosolic enzyme glycerol-3-phosphate dehydrogenase [NAD(+)] to synthesize sn-glycerol 3-phosphate. Second, the mitochondrial outer membrane enzyme glycerol-3-phosphate acyltransferase esterifies an acyl-group to the sn-1 position of sn-glycerol 3-phosphate to form 1-acyl-sn-glycerol 3-phosphate (lysophosphatidic acid or LPA). The next three steps are localized to the endoplasmic reticulum membrane. The enzyme 1-acyl-sn-glycerol-3-phosphate acyltransferase converts LPA into phosphatidic acid (1,2-diacyl-sn-glycerol 3-phosphate) by esterifying an acyl-group to the sn-2 position of the glycerol backbone. Next, magnesium-dependent phosphatidate phosphatase catalyzes the conversion of phosphatidic acid into diacylglycerol. Last, the enzyme diacylglycerol O-acyltransferase synthesizes triacylglycerol from diacylglycerol and a fatty acyl-CoA.

## Steps
1. NADH + Dihydroxyacetone phosphate + Hydrogen Ion => NAD + Glycerol 3-phosphate; enzyme: Glycerol-3-phosphate dehydrogenase [NAD(+)], cytoplasmic (GPD1)
2. Stearoyl-CoA + Glycerol 3-phosphate => Coenzyme A + LPA(18:0/0:0); enzyme: Dihydroxyacetone phosphate acyltransferase (GNPAT)
3. Transport: LPA(18:0/0:0) [Mitochondrial Outer Membrane] => LPA(18:0/0:0) [Endoplasmic Reticulum Membrane]
4. Osbondoyl-CoA + LPA(18:0/0:0) => Coenzyme A + PA(18:0/22:5(4Z,7Z,10Z,13Z,16Z)); enzyme: 1-acyl-sn-glycerol-3-phosphate acyltransferase alpha (AGPAT1)
5. Water + PA(18:0/22:5(4Z,7Z,10Z,13Z,16Z)) => Phosphate + DG(18:0/22:5(4Z,7Z,10Z,13Z,16Z)/0:0); enzyme: Lipin 1 (LPIN1)
6. Clupanodonoyl-CoA + DG(18:0/22:5(4Z,7Z,10Z,13Z,16Z)/0:0) => Coenzyme A + TG(18:0/22:5(4Z,7Z,10Z,13Z,16Z)/22:5(7Z,10Z,13Z,16Z,19Z)); enzyme: Diacylglycerol O-acyltransferase 1 (DGAT1)

## Linked pathways
Glycolysis via Dihydroxyacetone phosphate

## Proteins
Glycerol-3-phosphate dehydrogenase [NAD(+)], cytoplasmic (GPD1, Q5EA88); Dihydroxyacetone phosphate acyltransferase (GNPAT, A4IF87); Lipin 1 (LPIN1, E1BPE8); Diacylglycerol O-acyltransferase 1 (DGAT1, Q8MK44); 1-acyl-sn-glycerol-3-phosphate acyltransferase alpha (AGPAT1, Q95JH2)

## Metabolites
Clupanodonoyl-CoA; Coenzyme A; DG(18:0/22:5(4Z,7Z,10Z,13Z,16Z)/0:0); Dihydroxyacetone phosphate; Glycerol 3-phosphate; Hydrogen Ion; LPA(18:0/0:0); NAD; NADH; Osbondoyl-CoA; PA(18:0/22:5(4Z,7Z,10Z,13Z,16Z)); Phosphate; Stearoyl-CoA; TG(18:0/22:5(4Z,7Z,10Z,13Z,16Z)/22:5(7Z,10Z,13Z,16Z,19Z)); Water

Pathway: De Novo Triacylglycerol Biosynthesis TG(18:0/22:5(4Z,7Z,10Z,13Z,16Z)/22:5(7Z,10Z,13Z,16Z,19Z)) (SMP0074835, PW075851)